Pantothenate and CoA biosynthesis in Bifidobacterium bifidum BGN4
Subsystem of Path2Models BMID000000142251, a genome-scale metabolic model of Bifidobacterium bifidum BGN4. It holds 11 reactions and 11 genes.
The model assigns no subsystems; reactions are grouped by the KEGG pathway of their KEGG reaction, so a group may be only a fragment of its pathway. Arrows are two-way because the pipeline did not curate directions.

1. pyruvate:pyruvate acetaldehydetransferase (decarboxylating) (MNXR392_i), EC 2.2.1.6, 4.1.3.18
   H(+) + 2 pyruvate <=> CO(2) + 2-acetyllactate  (intracellular)
   Genes: BBB_0326 or BBB_0327

2. 2,3-Dihydroxy-3-methylbutanoate:NADP+ oxidoreductase (isomerizing) (MNXR3145_i), EC 1.1.1.86
   H(+) + 2-acetyllactate + NADPH <=> NADP(+) + 2,3-dihydroxy-3-methylbutanoate  (intracellular)
   Genes: BBB_0141 or BBB_0143

3. 2,3-Dihydroxy-3-methylbutanoate hydro-lyase (MNXR1535_i), EC 4.2.1.9
   2,3-dihydroxy-3-methylbutanoate <=> H2O + 3-methyl-2-oxobutanoate  (intracellular)
   Genes: BBB_0606

4. L-Valine:2-oxoglutarate aminotransferase (MNXR32586_i), EC 2.6.1.42, 2.6.1.6
   3-methyl-2-oxobutanoate + L-glutamate <=> L-valine zwitterion + 2-oxoglutarate  (intracellular)
   Genes: BBB_0836 or BBB_0844

5. ATP:dephospho-CoA 3'-phosphotransferase (MNXR1772_i), EC 2.7.1.24
   H(+) + CoA + ADP <=> ATP + 3'-dephospho-CoA(2-)  (intracellular)
   Genes: BBB_0739

6. ATP:pantetheine-4'-phosphate adenylyltransferase (MNXR4514_i), EC 2.7.7.3
   H(+) + ATP + D-pantetheine 4'-phosphate <=> diphosphate(3-) + 3'-dephospho-CoA(2-)  (intracellular)
   Genes: BBB_0321

7. Dephospho-CoA nucleotidohydrolase (MNXR1773_i), EC 3.6.1.9
   H2O + 3'-dephospho-CoA(2-) <=> 2 H(+) + AMP + D-pantetheine 4'-phosphate  (intracellular)
   Genes: BBB_0321

8. ATP:pantothenate 4'-phosphotransferase (MNXR5843_i), EC 2.7.1.33, 2.7.1.34
   H(+) + D-pantetheine 4'-phosphate + ADP <=> pantetheine + ATP  (intracellular)
   Genes: BBB_1333

9. CoA:apo-[acyl-carrier-protein] pantetheinephosphotransferase (MNXR35618_i), EC 2.7.8.-, 2.7.8.7
   CoA + apo-[acyl-carrier protein] <=> adenosine 3',5'-bisphosphate + holo-[acyl-carrier protein]  (intracellular)
   Genes: BBB_1613

10. ATP:pantothenate 4'-phosphotransferase (MNXR15661_i), EC 2.7.1.33
   H(+) + N-[(R)-4-phosphonatopantothenoyl]-L-cysteinate + ADP <=> ATP + N-[(R)-pantothenoyl]-L-cysteinate  (intracellular)
   Genes: BBB_1333

11. ATP:pantothenate 4'-phosphotransferase (MNXR4362_i), EC 2.7.1.33
   H(+) + (R)-4'-phosphopantothenate + ADP <=> ATP + (R)-pantothenate  (intracellular)
   Genes: BBB_1333

Genes: BBB_0836, BBB_0844, BBB_0606, BBB_0326, BBB_0327, BBB_0739, BBB_1613, BBB_1333, BBB_0141, BBB_0143, BBB_0321